NL_bin_18_pep (JianfengLiu1/Biohydrogen_GEMs_iMeta): Arginine and proline metabolism
Organism: an organism or community that the file does not name
25 reactions and 19 genes.
The model file names no subsystems; reactions are grouped by the subsystem or pathway that their identifiers have in BiGG, VMH, KEGG or MetaCyc, so a group may be only a fragment of its pathway.

1. Acetylornithine deacetylase (ACODA), EC 3.5.1.14, 3.5.1.16
   N2-Acetyl-L-ornithine + H2O -> Acetate + Ornithine  (cytosol)
   Genes: NL_bin_18_GM001462

2. Ornithine carbamoyltransferase (OCBT), EC 2.1.3.3
   Carbamoyl phosphate + Ornithine <-> L-Citrulline + H+ + Phosphate  (cytosol)
   Genes: NL_bin_18_GM000486

3. Argininosuccinate synthase (ARGSS), EC 6.3.4.5
   L-Aspartate + ATP + L-Citrulline -> AMP + N(omega)-(L-Arginino)succinate + H+ + Diphosphate  (cytosol)
   Genes: NL_bin_18_GM000487

4. Argininosuccinate lyase (ARGSL), EC 4.3.2.1
   N(omega)-(L-Arginino)succinate <-> L-Arginine + Fumarate  (cytosol)
   Genes: NL_bin_18_GM000488

5. Arginine decarboxylase (ARGDC), EC 4.1.1.19
   L-Arginine + H+ -> Agmatine + CO2  (cytosol)
   Genes: NL_bin_18_GM000727

6. Agmatinase (AGMT), EC 3.5.3.11
   Agmatine + H2O -> Putrescine + Urea  (cytosol)
   Genes: NL_bin_18_GM000725

7. Putrescine Transaminase (PTRCTA), EC 2.6.1.29, 2.6.1.82
   2-Oxoglutarate + Putrescine -> 4-Aminobutanal + L-Glutamate  (cytosol)
   Genes: NL_bin_18_GM000131

8. N-acetylglutamate synthase (ACGS), EC 2.3.1.1
   Acetyl-CoA + L-Glutamate -> N-Acetyl-L-glutamate + Coenzyme A + H+  (cytosol)
   Genes: NL_bin_18_GM000483

9. Acetylglutamate kinase (ACGK), EC 2.7.2.8
   N-Acetyl-L-glutamate + ATP -> N-Acetyl-L-glutamyl 5-phosphate + ADP  (cytosol)
   Genes: NL_bin_18_GM000484

10. N-acetyl-g-glutamyl-phosphate reductase (AGPR), EC 1.2.1.38
   N-Acetyl-L-glutamate 5-semialdehyde + Nicotinamide adenine dinucleotide phosphate + Phosphate <-> N-Acetyl-L-glutamyl 5-phosphate + H+ + Nicotinamide adenine dinucleotide phosphate - reduced  (cytosol)
   Genes: NL_bin_18_GM000482

11. Acetylornithine transaminase (ACOTA), EC 2.6.1.11
   N2-Acetyl-L-ornithine + 2-Oxoglutarate <-> N-Acetyl-L-glutamate 5-semialdehyde + L-Glutamate  (cytosol)
   Genes: NL_bin_18_GM000485

12. Glutamate 5-kinase (GLU5K), EC 2.7.2.11
   ATP + L-Glutamate -> ADP + L-Glutamate 5-phosphate  (cytosol)
   Genes: NL_bin_18_GM001363

13. Glutamate-5-semialdehyde dehydrogenase (G5SD), EC 1.2.1.41
   L-Glutamate 5-phosphate + H+ + Nicotinamide adenine dinucleotide phosphate - reduced -> L-Glutamate 5-semialdehyde + Nicotinamide adenine dinucleotide phosphate + Phosphate  (cytosol)
   Genes: NL_bin_18_GM001362

14. L-glutamate 5-semialdehyde dehydratase (spontaneous) (G5SADs)
   L-Glutamate 5-semialdehyde -> 1-Pyrroline-5-carboxylate + H2O + H+  (cytosol)
   Genes: none (spontaneous)

15. Pyrroline-5-carboxylate reductase (P5CR), EC 1.5.1.2
   1-Pyrroline-5-carboxylate + 2 H+ + Nicotinamide adenine dinucleotide phosphate - reduced -> Nicotinamide adenine dinucleotide phosphate + L-Proline  (cytosol)
   Genes: NL_bin_18_GM001383

16. Pyrroline-5-carboxylate reductase(nadh) (P5CRx), EC 1.5.1.2, 1.5.99.8
   1-Pyrroline-5-carboxylate + 2 H+ + Nicotinamide adenine dinucleotide - reduced -> Nicotinamide adenine dinucleotide + L-Proline  (cytosol)
   Genes: NL_bin_18_GM001383

17. Ornithine transaminase (ORNTA), EC 2.6.1.13
   2-Oxoglutarate + Ornithine <-> L-Glutamate 5-semialdehyde + L-Glutamate  (cytosol)
   Genes: NL_bin_18_GM000485

18. Spermidine synthase (SPMS), EC 2.5.1.16
   S-Adenosylmethioninamine + Putrescine -> 5-Methylthioadenosine + H+ + Spermidine  (cytosol)
   Genes: NL_bin_18_GM000726

19. 5  methylthioadenosine phosphorylase (MTAP), EC 2.4.2.28
   5-Methylthioadenosine + Phosphate -> 5-Methylthio-5-deoxy-D-ribose 1-phosphate + Adenine  (cytosol)
   Genes: NL_bin_18_GM000163

20. 5-methylthioribose-1-phosphate isomerase (MTRI), EC 5.3.1.23
   5-Methylthio-5-deoxy-D-ribose 1-phosphate <-> 5-Methylthio-5-deoxy-D-ribulose 1-phosphate  (cytosol)
   Genes: NL_bin_18_GM000164

21. Ornithine Decarboxylase (ORNDC), EC 4.1.1.17
   H+ + Ornithine -> CO2 + Putrescine  (cytosol)
   Genes: NL_bin_18_GM000727

22. Adenosylmethionine decarboxylase (ADMDC), EC 4.1.1.50
   S-Adenosyl-L-methionine + H+ -> S-Adenosylmethioninamine + CO2  (cytosol)
   Genes: NL_bin_18_GM000728

23. Carbamoyl-phosphate synthase (glutamine-hydrolysing) (CBPS), EC 6.3.5.5
   2 ATP + L-Glutamine + H2O + Bicarbonate -> 2 ADP + Carbamoyl phosphate + L-Glutamate + 2 H+ + Phosphate  (cytosol)
   Genes: NL_bin_18_GM000447

24. L hydroxyproline reductase  NAD (HPROa), EC 1.5.1.12, 1.5.1.2
   L 1 Pyrroline 3 hydroxy 5 carboxylate + 2 H+ + Nicotinamide adenine dinucleotide - reduced -> Trans 4 Hydroxy L proline + Nicotinamide adenine dinucleotide  (cytosol)
   Genes: NL_bin_18_GM001383

25. L hydroxyproline reductase  NADP (HPROb), EC 1.5.1.12, 1.5.1.2
   L 1 Pyrroline 3 hydroxy 5 carboxylate + 2 H+ + Nicotinamide adenine dinucleotide phosphate - reduced <-> Trans 4 Hydroxy L proline + Nicotinamide adenine dinucleotide phosphate  (cytosol)
   Genes: NL_bin_18_GM001383